Polyprenyl Metabolism in Bifidobacterium scardovii JCM 12489 DSM 13734
Subsystem of EMBL GEMs Bifidobacterium scardovii JCM 12489 DSM 13734, a genome-scale metabolic model of Bifidobacterium scardovii JCM 12489 DSM 13734. It holds 5 reactions and 2 genes.
The model file names no subsystems; reactions are grouped by the subsystem or pathway that their identifiers have in BiGG, VMH, KEGG or MetaCyc, so a group may be only a fragment of its pathway.

reaction | equation | compartment | EC | gene rule | PMID
DCPDPS | Farnesyl diphosphate + 7 Isopentenyl diphosphate -> 7 Diphosphate + (E,E,E,E,E,E,E,Z,Z) Decaprenyl diphosphate | cytosol | - | - | -
UDPDPS2 | Isopentenyl diphosphate + (E,E,E,E,E,E,E,Z,Z) Decaprenyl diphosphate -> Diphosphate + Undecaprenyl diphosphate | cytosol | - | BBSC_RS09430 | -
DPPS: Decaprenyl synthase | Farnesyl diphosphate + 7 Isopentenyl diphosphate -> 7 Diphosphate + All trans Decaprenyl diphosphate | cytosol | 2.5.1.91 | - | -
UDPDPS: Undecaprenyl-diphosphate synthase | Isopentenyl diphosphate + All trans Decaprenyl diphosphate -> Diphosphate + Undecaprenyl diphosphate | cytosol | - | BBSC_RS09430 | -
MECDPDH: 2C-methyl-D-erythritol 2,4 cyclodiphosphate dehydratase | 2-C-methyl-D-erythritol 2,4-cyclodiphosphate + H+ -> 1-hydroxy-2-methyl-2-(E)-butenyl 4-diphosphate + H2O | cytosol | - | ispG | -